TBepi3256Balanced (celawson87/reverseEcology): Methylglyoxal Metabolism|Glycerolipid and Glycerophospholipid Metabolism in Bacteria|Entner-Doudoroff Pathway|Pyruvate metabolism II: acetyl-CoA, acetogenesis from pyruvate
Organism: an organism or community that the file does not name
6 reactions and 4 genes.

1. aldehyde dehydrogenase (glyoxylate, NAD)
   NAD + H2O + Glyoxalate <-> 2 H+ + NADH + Oxalate  (cytoplasm)
   Genes: kb|g.236059.CDS.481 or kb|g.236059.CDS.200 or kb|g.236059.CDS.1260 or kb|g.236059.CDS.999

2. Imidazole acetaldehyde:NAD+ oxidoreductase, EC 1.2.1.3
   NAD + H2O + Imidazole acetaldehyde -> 2 H+ + NADH + 4-Imidazoleacetate  (cytoplasm)
   Genes: kb|g.236059.CDS.481 or kb|g.236059.CDS.200 or kb|g.236059.CDS.1260 or kb|g.236059.CDS.999

3. Acetaldehyde:NAD+ oxidoreductase, EC 1.2.1.3, 1.2.1.5
   Acetaldehyde + NAD + H2O -> 2 H+ + NADH + Acetate  (cytoplasm)
   Genes: kb|g.236059.CDS.481 or kb|g.236059.CDS.200 or kb|g.236059.CDS.1260 or kb|g.236059.CDS.999

4. 4-Aminobutyraldehyde:NAD+ oxidoreductase, EC 1.2.1.3
   H2O + NADP + 4-Aminobutanal -> 2 H+ + NADPH + GABA  (cytoplasm)
   Genes: kb|g.236059.CDS.481 or kb|g.236059.CDS.200 or kb|g.236059.CDS.1260 or kb|g.236059.CDS.999

5. aldehyde dehydrogenase (aminoacetaldehyde, NAD)
   NAD + H2O + Aminoacetaldehyde -> Glycine + 2 H+ + NADH  (cytoplasm)
   Genes: kb|g.236059.CDS.481 or kb|g.236059.CDS.200 or kb|g.236059.CDS.1260 or kb|g.236059.CDS.999

6. D-Glyceraldehyde:NAD+ oxidoreductase, EC 1.2.1.3
   NAD + H2O + D-Glyceraldehyde -> 2 H+ + NADH + Glycerate  (cytoplasm)
   Genes: kb|g.236059.CDS.481 or kb|g.236059.CDS.200 or kb|g.236059.CDS.1260 or kb|g.236059.CDS.999